ROS detoxification in Homo sapiens
Subsystem of blankName (saracardoso/Metabolic_Models), a genome-scale metabolic model of Homo sapiens. It holds 10 reactions and 4 genes.

reaction | equation | compartment | EC | gene rule | PMID
MAR03960 | 2 H+ + 2 O2- → H2O2 + O2 | cytosol | 1.15.1.1 | SOD3 or SOD2 or SOD1 | 17603022, 6240978, 7876265 Closed in the default model.
MAR03980 | 2 H2O2 → 2 H2O + O2 | cytosol | 1.11.1.6 | CAT | 12054464, 1657986
MAR03982 | 2 H2O2 → 2 H2O + O2 | mitochondria | 1.11.1.6 | CAT | 12054464, 1657986
MAR04767 | bilirubin + bilirubin-bisglucuronoside → 2 bilirubin-monoglucuronoside | endoplasmic reticulum | 2.4.1.95 | - | -
MAR06608 | hydroxide → hydroxyl radical | cytosol | - | - | - Closed in the default model.
MAR08409 | 2 H+ + 2 O2- → H2O2 + O2 | extracellular | 1.15.1.1 | SOD3 | - Closed in the default model.
MAR08410 | 2 H+ + 2 O2- → H2O2 + O2 | mitochondria | 1.15.1.1 | SOD2 | -
MAR08413 | 2 H+ + 2 O2- → H2O2 + O2 | nucleus | 1.15.1.1 | SOD1 | -
MAR08415 | 2 H+ + 2 O2- → H2O2 + O2 | peroxisome | 1.15.1.1 | SOD1 | -
Catalase | 2 H2O2 → 2 H2O + O2 | endoplasmic reticulum | - | - | - Closed in the default model.

Genes: SOD3, SOD2, SOD1, CAT